Drug metabolism - cytochrome P450 in Segniliparus rugosus ATCC BAA-974
Subsystem of 679197.3 (emmamglass/ProbioticsAndWomensHealth), a genome-scale metabolic model of Segniliparus rugosus ATCC BAA-974. It holds 8 reactions and 8 genes.
The model file names no subsystems; reactions are grouped by the subsystem or pathway that their identifiers have in BiGG, VMH, KEGG or MetaCyc, so a group may be only a fragment of its pathway.
The model names genes by KEGG entries, such as srt:Srot_0472. These are probably homologs, not this organism's own genes.

1. 2-phenyl-1,3-propanediol monocarbamate:NAD+ oxidoreductase (rxn11834_c), EC 1.1.1.1
   2-Phenyl-1,3-propanediol monocarbamate + NAD ⇌ 3-Carbamoyl-2-phenylpropionaldehyde + NADH + H+  (cytosol)
   Genes: srt:Srot_0472 or ntm:BTDUT50_02400 or afs:AFR_08615

2. 4-hydroxy-5-phenyltetrahydro-1,3-oxazin-2-one:NAD+ oxidoreductase (rxn11838_c), EC 1.1.1.1
   4-Hydroxy-5-phenyltetrahydro-1,3-oxazin-2-one + NAD → 5-Phenyl-1,3-oxazinane-2,4-dione + NADH + H+  (cytosol)
   Genes: srt:Srot_0472 or ntm:BTDUT50_02400 or afs:AFR_08615

3. alcophosphamide:NAD+ oxidoreductase (rxn11809_c), EC 1.1.1.1
   Aldophosphamide + NADH + H+ ⇌ Alcophosphamide + NAD  (cytosol)
   Genes: srt:Srot_0472 or ntm:BTDUT50_02400 or afs:AFR_08615

4. Demethylcitalopram:Oxygen Oxidoreductase(Deaminating)(Flavin-Containing) (rxn12039_c), EC 1.4.3.4
   Demethylcitalopram + H2O + O2 → Citalopram aldehyde + H2O2 + Methanamine  (cytosol)
   Genes: mthn:4412656_02369 or mnv:MNVI_29050

5. Citalopram:oxygen oxidoreductase(deaminating)(flavin-containing) (rxn12038_c), EC 1.4.3.4
   Citalopram + H2O + O2 ⇌ (CH3)2NH + H2O2 + Citalopram aldehyde  (cytosol)
   Genes: mthn:4412656_02369 or mnv:MNVI_29050

6. Didemethylcitalopram:Oxygen Oxidoreductase(Deaminating)(Flavin-Containing) (rxn11875_c), EC 1.4.3.4
   Didemethylcitalopram + H2O + O2 → NH3 + H2O2 + Citalopram aldehyde  (cytosol)
   Genes: mthn:4412656_02369 or mnv:MNVI_29050

7. 4-Glutathionyl Cyclophosphamide Hydrolase (rxn11808_c), EC 2.5.1.18
   GSH + Aldophosphamide ⇌ 4-Glutathionyl cyclophosphamide + H2O  (cytosol)
   Genes: cgc:Cyagr_0204 or azo:azo0361

8. tamoxifen,NADPH:oxygen oxidoreductase (N-oxide-forming) (rxn11794_c), EC 1.14.13.8
   Tamoxifen + NADPH + O2 ⇌ Tamoxifen N-oxide + H2O + NADP  (cytosol)
   Genes: kit:CFP65_0598